2702.269 (emmamglass/Gardnerella_Pangenome): Glycerolipid metabolism
Organism: Gardnerella vaginalis
7 reactions and 9 genes.
The model file names no subsystems; reactions are grouped by the subsystem or pathway that their identifiers have in BiGG, VMH, KEGG or MetaCyc, so a group may be only a fragment of its pathway.
The model names genes by KEGG entries, such as goq:ACH46_11765. These are probably homologs, not this organism's own genes.

- Glycerol-3-phosphate + H2O → Glycerol + Phosphate in the cytosol. Sn-Glycerol-3-Phosphate Phosphohydrolase (EC 3.1.3.21), encoded by goq:ACH46_11765 or gvg:HMPREF0421_20592.
- Triglyceride + H2O ⇌ 1,2-Diacyl-sn-glycerol + Fatty acid + H+ in the cytosol. Triacylglycerol acylhydrolase (EC 3.1.1.3), encoded by pbw:D172_005850.
- Diglucosyl-diacylglycerol + Phosphatidylglycerol ⇌ Glycerophosphoglycoglycerolipid + 1,2-Diacyl-sn-glycerol in the cytosol. Phosphatidylglycerol:Membrane-Derived-Oligosaccharide-D-Glucose Glycerophosphotransferase (EC 2.7.8.20), encoded by ctet:BN906_02139.
- 1,2-Diacyl-sn-glycerol + ATP ⇌ ADP + H+ + 1,2-diacyl-sn-glycerol 3-phosphate in the cytosol. ATP:1,2-diacylglycerol 3-phosphotransferase (EC 2.7.1.107), encoded by apr:Apre_0330 or bdn:BBDE_0462.
- CoA + 1,2-diacyl-sn-glycerol 3-phosphate + 2 H+ ⇌ 1-Acyl-sn-glycerol 3-phosphate + Acyl-CoA in the cytosol. Acyl-Coa:1-Acyl-Sn-Glycerol-3-Phosphate 2-O-Acyltransferase (EC 2.3.1.51), encoded by asla:NCTC11923_01548 or gvg:HMPREF0421_20601.
- H2O + 1,2-Diacyl-sn-glycerol ⇌ Glyceride + Carboxylic acid + H+ in the cytosol. Diacylglycerol Acylhydrolase (EC 3.1.1.3, 3.1.1.79), encoded by pbw:D172_005850.
- UDP-glucose + 1,2-Diacyl-sn-glycerol ⇌ Glcbeta1->3acyl2Gro + UDP in the cytosol. UDPglucose:1,2-diacylglycerol 3-D-glucosyltransferase (EC 2.4.1.157, 2.4.1.336), encoded by gvg:HMPREF0421_20434.